Phenylalanine, tyrosine and tryptophan biosynthesis in an organism or community that the file does not name
Subsystem of cvulgaris_SEED_model (BioSystemsUM/merlinv4_paper), a genome-scale metabolic model of an organism or community that the file does not name. It holds 18 reactions and 19 genes.
The model file names no subsystems; reactions are grouped by the subsystem or pathway that their identifiers have in BiGG, VMH, KEGG or MetaCyc, so a group may be only a fragment of its pathway.

- Chorismate -> Prephenate in the cytosol_0. Chorismate pyruvatemutase (EC 5.4.99.5), encoded by maker_Scaffold_973-augustus-gene-0.56-mRNA-1.
- H2O + Phosphoenolpyruvate + D-Erythrose4-phosphate -> Phosphate + DAHP in the stroma_0. Phosphoenolpyruvate D erythrose 4 phosphate C 1 carboxyvinyltransferase phosphate hydrolysing 2 carboxy 2 oxoethyl forming d0 (EC 2.5.1.54, 4.1.2.15), encoded by genemark_Scaffold_265-abinit-gene-0.7-mRNA-1 or maker_Scaffold_1396-augustus-gene-0.74-mRNA-1 or augustus_masked_Scaffold_966-abinit-gene-0.12-mRNA-1.
- DAHP -> Phosphate + 5-Dehydroquinate in the stroma_0. 2 Dehydro 3 deoxy D arabino heptonate 7 phosphate phosphate lyase cyclyzing d0 (EC 4.2.3.4), encoded by maker_Scaffold_474-snap-gene-0.116-mRNA-1.
- 5-Dehydroquinate -> H2O + 3-Dehydroshikimate in the stroma_0. 3-Dehydroquinate hydro-lyase (EC 4.2.1.10), encoded by maker_Scaffold_144-augustus-gene-0.54-mRNA-1.
- NADP + Shikimate <-> NADPH + H+ + 3-Dehydroshikimate in the stroma_0. Shikimate NADP plus 3 oxidoreductase d0 (EC 1.1.1.25, 1.1.1.282), encoded by maker_Scaffold_144-augustus-gene-0.54-mRNA-1.
- ATP + Shikimate -> ADP + H+ + 3-phosphoshikimate in the stroma_0. ATP:shikimate 3-phosphotransferase (EC 2.7.1.71), encoded by unknown gene.
- Phosphoenolpyruvate + 3-phosphoshikimate <-> Phosphate + 5-O--1-Carboxyvinyl-3-phosphoshikimate in the stroma_0. Phosphoenolpyruvate 3 phosphoshikimate 5 O 1 carboxyvinyl transferase d0 (EC 2.5.1.19), encoded by genemark_Scaffold_608-abinit-gene-0.23-mRNA-1.
- 5-O--1-Carboxyvinyl-3-phosphoshikimate -> Phosphate + Chorismate in the stroma_0. 5 O 1 Carboxyvinyl 3 phosphoshikimate phosphate lyase chorismate forming d0 (EC 4.2.3.5), encoded by unknown gene.
- Chorismate -> Prephenate in the stroma_0. Chorismate pyruvatemutase (EC 5.4.99.5), encoded by maker_Scaffold_973-augustus-gene-0.56-mRNA-1.
- L-Glutamate + Prephenate <-> 2-Oxoglutarate + Pretyrosine in the stroma_0. glutamate prephenate aminotransferase d0 (EC 2.6.1.79), encoded by genemark_Scaffold_44-abinit-gene-0.28-mRNA-1 or maker_Scaffold_134-augustus-gene-0.158-mRNA-1.
- H+ + Pretyrosine -> H2O + CO2 + L-Phenylalanine in the stroma_0. L-Arogenate hydro-lyase (decarboxylating) (EC 4.2.1.51, 4.2.1.91), encoded by (maker_Scaffold_2505-augustus-gene-0.12-mRNA-1 or snap_masked_Scaffold_843-abinit-gene-0.100-mRNA-1) or (snap_masked_Scaffold_843-abinit-gene-0.100-mRNA-1 or maker_Scaffold_2505-augustus-gene-0.12-mRNA-1).
- NADP + Pretyrosine -> NADPH + CO2 + L-Tyrosine in the stroma_0. arogenic dehydrogenase ambiguous d0 (EC 1.3.1.78, 1.3.1.79), encoded by maker_Scaffold_65-snap-gene-0.296-mRNA-1.
- L-Glutamine + Chorismate -> Pyruvate + L-Glutamate + H+ + Anthranilate in the stroma_0. anthranilate synthetase d0 (EC 4.1.3.27), encoded by genemark_Scaffold_552-abinit-gene-0.17-mRNA-1 or maker_Scaffold_182-snap-gene-0.100-mRNA-1.
- Anthranilate + PRPP -> PPi + H+ + N-5-phosphoribosyl-anthranilate in the stroma_0. N 5 Phospho D ribosylanthranilate pyrophosphate phosphoribosyl transferase d0 (EC 2.4.2.18), encoded by genemark_Scaffold_869-abinit-gene-0.3-mRNA-1.
- N-5-phosphoribosyl-anthranilate <-> 1-(2-carboxyphenylamino)-1-deoxyribulose 5-phosphate in the stroma_0. PRA isomerase d0 (EC 5.3.1.24), encoded by maker_Scaffold_1001-augustus-gene-0.36-mRNA-1.
- H+ + 1-(2-carboxyphenylamino)-1-deoxyribulose 5-phosphate -> H2O + CO2 + Indoleglycerol phosphate in the stroma_0. 1 2 Carboxyphenylamino 1 deoxy D ribulose 5 phosphate carboxy lyasecyclizing d0 (EC 4.1.1.48), encoded by maker_Scaffold_63-augustus-gene-0.32-mRNA-1.
- Indoleglycerol phosphate <-> Glyceraldehyde3-phosphate + indol in the stroma_0. tryptophan synthase alpha d0 (EC 4.1.2.8, 4.2.1.20), encoded by snap_masked_Scaffold_86-abinit-gene-0.76-mRNA-1.
- L-Serine + indol <-> H2O + L-Tryptophan in the stroma_0. L serine hydro lyase adding indole L tryptophan forming d0 (EC 4.2.1.122, 4.2.1.20), encoded by maker_Scaffold_1214-snap-gene-0.75-mRNA-1.

Genes: genemark_Scaffold_869-abinit-gene-0.3-mRNA-1, maker_Scaffold_973-augustus-gene-0.56-mRNA-1, genemark_Scaffold_265-abinit-gene-0.7-mRNA-1, maker_Scaffold_1396-augustus-gene-0.74-mRNA-1, augustus_masked_Scaffold_966-abinit-gene-0.12-mRNA-1, maker_Scaffold_144-augustus-gene-0.54-mRNA-1, maker_Scaffold_474-snap-gene-0.116-mRNA-1, genemark_Scaffold_608-abinit-gene-0.23-mRNA-1, maker_Scaffold_63-augustus-gene-0.32-mRNA-1, maker_Scaffold_2505-augustus-gene-0.12-mRNA-1, snap_masked_Scaffold_843-abinit-gene-0.100-mRNA-1, maker_Scaffold_65-snap-gene-0.296-mRNA-1, maker_Scaffold_1214-snap-gene-0.75-mRNA-1, genemark_Scaffold_552-abinit-gene-0.17-mRNA-1, maker_Scaffold_182-snap-gene-0.100-mRNA-1, maker_Scaffold_1001-augustus-gene-0.36-mRNA-1, genemark_Scaffold_44-abinit-gene-0.28-mRNA-1, maker_Scaffold_134-augustus-gene-0.158-mRNA-1, snap_masked_Scaffold_86-abinit-gene-0.76-mRNA-1